Glycine, serine and threonine metabolism in an organism or community that the file does not name
Subsystem of NparisiiERTm3 (maureencarey/paradigm), a genome-scale metabolic model of an organism or community that the file does not name. It holds 4 reactions and 4 genes.
The model file names no subsystems; reactions are grouped by the subsystem or pathway that their identifiers have in BiGG, VMH, KEGG or MetaCyc, so a group may be only a fragment of its pathway.

1. 2-Oxobutanoate dehydrogenase, cytosolic
   2-Oxobutanoate + CoA + NAD+ -> CO2 + NADH + Propanoyl-CoA  (cytoplasm)
   Genes: NEQG_01950-t26_1-p1

2. Acetyl-CoA:glycine C-acetyltransferase, EC 2.3.1.37, 2.3.1.29
   Acetyl-CoA + Glycine -> L-2-Amino-3-oxobutanoate + CoA + H+  (cytoplasm)
   Genes: NEQG_00482-t26_1-p1

3. 5 aminolevulinate synthase, EC 2.3.1.37
   Glycine + H+ + Succinyl-CoA -> 5-Amino-4-oxopentanoate + CO2 + CoA  (cytoplasm)
   Genes: NEQG_02023-t26_1-p1

4. Glycolate dehydrogenase
   Oxidized ferredoxin + Glycolate -> Reduced ferredoxin + Glyoxylate  (cytoplasm)
   Genes: NEQG_00319-t26_1-p1